1163740.3 (emmamglass/PATHGENN): Pyruvate metabolism
Organism: Helicobacter pylori Shi112
7 reactions and 8 genes.
The model file names no subsystems; reactions are grouped by the subsystem or pathway that their identifiers have in BiGG, VMH, KEGG or MetaCyc, so a group may be only a fragment of its pathway.
Identifiers like hps:HPSH_02745 are KEGG genes, often of other species, which seem to stand in for this genome's matching genes.

- (R)-S-Lactoylglutathione + H2O <=> GSH + D-Lactate + H+ in the cytosol. Glyoxalase Ii (EC 3.1.2.6), encoded by hps:HPSH_02745 or roc:HF520_14930 or crs:FQB35_10115.
- Acetylphosphate + H2O => Phosphate + Acetate + H+ in the cytosol. Acylphosphatase (EC 3.6.1.7), encoded by cma:Cmaq_1977.
- ATP + Acetate => Acetyl adenylate + PPi in the cytosol. ATP:acetate adenylyltransferase (EC 6.2.1.1), encoded by hhp:HPSH112_02285 or lok:Loa_02491.
- CoA + Acetyl adenylate <=> AMP + Acetyl-CoA + H+ in the cytosol. Acetyl Adenylate:Coa Acetyltransferase (EC 6.2.1.1), encoded by hhp:HPSH112_02285 or lok:Loa_02491.
- L-Malate + FAD <=> FADH2 + Oxaloacetate in the cytosol. (S)-Malate:(acceptor) oxidoreductase (EC 1.1.5.4), encoded by hhp:HPSH112_00415.
- PPi + Oxaloacetate <=> Phosphate + CO2 + Phosphoenolpyruvate in the cytosol. Phosphoenolpyruvate Carboxykinase (Pyrophosphate) (EC 4.1.1.38), no gene assigned.
- H2O + ATP + Pyruvate => Phosphate + AMP + Phosphoenolpyruvate + 3 H+ in the cytosol. ATP:pyruvate, water phosphotransferase (EC 2.7.9.2), encoded by hhp:HPSH112_00580.

Genes: hps:HPSH_02745, roc:HF520_14930, crs:FQB35_10115, cma:Cmaq_1977, hhp:HPSH112_02285, lok:Loa_02491, hhp:HPSH112_00415, hhp:HPSH112_00580